679191.3 (emmamglass/ProbioticsAndWomensHealth): Propanoate metabolism
Organism: Prevotella amnii CRIS 21A-A
3 reactions and 3 genes.
The model file names no subsystems; reactions are grouped by the subsystem or pathway that their identifiers have in BiGG, VMH, KEGG or MetaCyc, so a group may be only a fragment of its pathway.
Identifiers like ars:ADJ73_02380 are KEGG genes, often of other species, which seem to stand in for this genome's matching genes.

reaction | equation | compartment | EC | gene rule | PMID
rxn00258_c: Malonyl-Coa:Pyruvate Carboxytransferase | Malonyl-CoA + Pyruvate <-> Acetyl-CoA + Oxaloacetate | cytosol | 2.1.3.1 | ars:ADJ73_02380 | -
rxn28107_c: PTAALT-RXN | Phosphate + Propionyl-CoA <-> Propionyl phosphate + CoA | cytosol | 2.3.1.-, 2.3.1.222, 2.3.1.8 | pje:CRM71_07170 | -
rxn28091_c: ATP:propanoate phosphotransferase | Propionate + ATP <-> ADP + Propionyl phosphate | cytosol | 2.7.2.1, 2.7.2.15 | pdn:HMPREF9137_0319 | -